Others in Escherichia coli H252
Subsystem of AGORA2 Escherichia coli H252, a genome-scale metabolic model of Escherichia coli H252, version 2.01. It holds 6 reactions and 8 genes.

reaction | equation | compartment | EC | gene rule | PMID
CRNCDH: Carnityl-CoA dehydratse | L-Carnitinyl-CoA ⇌ crotonobetainyl-CoA + H2O | cytosol | 4.2.1.149 | ERKG_RS10700 or WP_000004399.1 | -
DHBS: 2,3-dihydroxybenzoate adenylate synthase | 2,3-Dihydroxybenzoate + ATP + H+ → (2,3-Dihydroxybenzoyl)adenylate + Diphosphate | cytosol | 2.7.7.58 | ERKG_RS21465 | -
PARGIH: Protein arginine iminohydrolase | L-Arginyl-Protein + H2O + H+ ⇌ Ammonium + Protein L-citrulline | cytosol | - | ERKG_RS21180 | -
PRODTHLOX: NADPH protein-disulfide oxidoreductase | NADP+ + Protein dithiol ⇌ H+ + NADPH + Protein disulfide | cytosol | - | ERKG_RS09105 | -
TPRDPCOAS: triphosphoribosyl-dephospho-CoA synthase | ATP + Dephospho-CoA + H+ ⇌ Adenine + 2-(5-triphosphoribosyl)-3-dephospho-CoA | cytosol | - | ERKG_RS04790 or WP_001295473.1 | -
TRDOXOX: Peptide-methionine thioredoxin-disulfide S-oxidoreductase | H2O + Peptide-L-methionine + Oxidized thioredoxin ⇌ Peptide-L-methionine (R)-S-oxide + Reduced thioredoxin | cytosol | - | ERKG_RS18395 | -